One subsystem of SRR9206184.asm1 (Gibbons-Lab/2021_microbiome_course_data), a genome-scale metabolic model of an organism or community that the file does not name: 16 reactions and 21 genes.
The model file names no subsystems; reactions are grouped by the subsystem or pathway that their identifiers have in BiGG, VMH, KEGG or MetaCyc, so a group may be only a fragment of its pathway.

1. Oxoglutarate dehydrogenase (dihydrolipoamide S-succinyltransferase), EC 2.3.1.61
   Coenzyme A + S Succinyldihydrolipoamide → Dihydrolipoamide + Succinyl-CoA  (cytosol)
   Genes: k141_36_29

2. Succinyl-CoA synthetase (ADP-forming), EC 6.2.1.5
   ATP + Coenzyme A + Succinate ⇌ ADP + Phosphate + Succinyl-CoA  (cytosol)
   Genes: k141_136_79 or (k141_58_241 and k141_58_242)

3. FRD, EC 1.3.5.1
   Flavin adenine dinucleotide reduced + Fumarate → Flavin adenine dinucleotide oxidized + Succinate  (cytosol)
   Genes: k141_136_70

4. Fumarate reductase
   Fumarate + Menaquinol 8 → Menaquinone 8 + Succinate  (cytosol)
   Genes: k141_136_70

5. Fumarate reductase, EC 1.3.99.1
   2-Demethylmenaquinol 8 + Fumarate → 2-Demethylmenaquinone 8 + Succinate  (cytosol)
   Genes: k141_136_70

6. Fumarase, EC 4.2.1.2
   Fumarate + H2O ⇌ L-Malate  (cytosol)
   Genes: k141_55_8 or k141_5_5

7. Malate dehydrogenase, EC 1.1.1.299, 1.1.1.37
   L-Malate + Nicotinamide adenine dinucleotide ⇌ H+ + Nicotinamide adenine dinucleotide - reduced + Oxaloacetate  (cytosol)
   Genes: k141_129_43

8. Citrate synthase, EC 2.3.3.1, 2.3.3.16, 2.3.3.3
   Acetyl-CoA + H2O + Oxaloacetate → Citrate + Coenzyme A + H+  (cytosol)
   Genes: k141_112_195

9. Aconitate hydratase, EC 4.2.1.3
   Citrate ⇌ Isocitrate  (cytosol)
   Genes: k141_112_197 or (k141_37_3 and k141_37_4)

10. Aconitase (half-reaction B, Isocitrate hydro-lyase), EC 4.2.1.3
   Cis-Aconitate + H2O ⇌ Isocitrate  (cytosol)
   Genes: k141_112_197

11. Isocitrate dehydrogenase (NADP), EC 1.1.1.42
   Isocitrate + Nicotinamide adenine dinucleotide phosphate ⇌ 2-Oxoglutarate + CO2 + Nicotinamide adenine dinucleotide phosphate - reduced  (cytosol)
   Genes: k141_112_196

12. 2-Oxogluterate dehydrogenase, EC 1.2.1.52, 1.2.4.2, 1.8.1.4, 2.3.1.61
   2-Oxoglutarate + Coenzyme A + Nicotinamide adenine dinucleotide → CO2 + Nicotinamide adenine dinucleotide - reduced + Succinyl-CoA  (cytosol)
   Genes: k141_136_72 or k141_139_31 or (k141_136_72 and k141_36_29) or (k141_36_27 and k141_36_29)

13. MNXR84838
   2-Oxoglutarate + Coenzyme A + 2 Oxidized ferredoxin → CO2 + 2 Reduced ferredoxin + H+ + Succinyl-CoA  (cytosol)
   Genes: k141_132_78 and k141_132_79

14. 2 oxoglutarate decarboxylase, EC 4.1.1.71
   2-Oxoglutarate + H+ → CO2 + Succinic semialdehyde  (cytosol)
   Genes: k141_116_21 or k141_37_42

15. Aconitase (half-reaction A, Citrate hydro-lyase), EC 4.2.1.3
   Citrate ⇌ Cis-Aconitate + H2O  (cytosol)
   Genes: k141_112_197

16. Succinate dehydrogenase, EC 1.3.5.1
   Flavin adenine dinucleotide reduced + Fumarate → Flavin adenine dinucleotide oxidized + Succinate  (cytosol)
   Genes: k141_136_70 or k141_14_4

Genes: k141_112_197, k141_37_3, k141_37_4, k141_136_72, k141_139_31, k141_36_29, k141_36_27, k141_112_195, k141_136_70, k141_55_8, k141_5_5, k141_112_196, k141_132_78, k141_132_79, k141_129_43, k141_116_21, k141_37_42, k141_14_4, k141_136_79, k141_58_241, k141_58_242

Subsystem: Citric Acid Cycle